ViNE (diCenzo-GC/ViNE_Reconstruction): NAD biosynthesis I (from aspartate)
Organism: an organism or community that the file does not name
8 reactions and 2 genes.

1. NAD+ synthase
   Leave_ATP[C] + Leave_AMMONIA[C] + Leave_DEAMIDO-NAD[C] → Leave_AMP[C] + Leave_NAD[C] + Leave_PPI[C]  (C)

2. NAD+ synthase
   Root_AMMONIA[C] + Root_ATP[C] + Root_DEAMIDO-NAD[C] → Root_PPI[C] + Root_AMP[C] + Root_NAD[C]  (C)

3. NAD+ synthase
   NoduleIId_ATP[C] + NoduleIId_AMMONIA[C] + NoduleIId_DEAMIDO-NAD[C] → NoduleIId_NAD[C] + NoduleIId_AMP[C] + NoduleIId_PPI[C]  (C)

4. quinolinate synthase
   NoduleIId_DIHYDROXY-ACETONE-PHOSPHATE[H] + NoduleIId_IMINOASPARTATE[H] → NoduleIId_Pi[H] + 2 NoduleIId_WATER[H] + NoduleIId_QUINOLINATE[H]  (H)
   Genes: NoduleIId_MtrunA17Chr4g0058291

5. NAD+ synthase
   NoduleIIp_ATP[C] + NoduleIIp_AMMONIA[C] + NoduleIIp_DEAMIDO-NAD[C] → NoduleIIp_NAD[C] + NoduleIIp_AMP[C] + NoduleIIp_PPI[C]  (C)

6. NAD+ synthase
   NoduleIZ_ATP[C] + NoduleIZ_AMMONIA[C] + NoduleIZ_DEAMIDO-NAD[C] → NoduleIZ_NAD[C] + NoduleIZ_AMP[C] + NoduleIZ_PPI[C]  (C)

7. quinolinate synthase
   NoduleIZ_DIHYDROXY-ACETONE-PHOSPHATE[H] + NoduleIZ_IMINOASPARTATE[H] → NoduleIZ_Pi[H] + 2 NoduleIZ_WATER[H] + NoduleIZ_QUINOLINATE[H]  (H)
   Genes: NoduleIZ_MtrunA17Chr4g0058291

8. NAD+ synthase
   NoduleIII_ATP[C] + NoduleIII_AMMONIA[C] + NoduleIII_DEAMIDO-NAD[C] → NoduleIII_NAD[C] + NoduleIII_AMP[C] + NoduleIII_PPI[C]  (C)

Genes: NoduleIId_MtrunA17Chr4g0058291, NoduleIZ_MtrunA17Chr4g0058291